AGORA 1.03 Bacteroides sp. 3_1_33FAA: Glutamate metabolism
Organism: Bacteroides sp. 3_1_33FAA
10 reactions and 12 genes.

reaction | equation | compartment | EC | gene rule | PMID
GLUR: glutamate racemase | D-Glutamate <=> L-glutamate(1-) | cytosol | 5.1.1.3 | 457391.3.peg.2183 | -
GLNS: Glutamine Synthetase | ATP + L-glutamate(1-) + Ammonium => ADP + L-glutamine + H+ + phosphate | cytosol | 6.3.1.2 | 457391.3.peg.223 or 457391.3.peg.2680 or 457391.3.peg.3716 | -
GLUN: glutaminase | L-glutamine + H2O => L-glutamate(1-) + Ammonium | cytosol | 1.4.1.13, 1.4.7.1, 3.5.1.2 | 457391.3.peg.1456 or 457391.3.peg.3342 | -
GLUDC: Glutamate Decarboxylase | L-glutamate(1-) + H+ => 4-Aminobutanoate + CO2 | cytosol | 4.1.1.15 | 457391.3.peg.1455 | -
GLUDxi: glutamate dehydrogenase (NAD) | L-glutamate(1-) + H2O + NAD+ => 2-Oxoglutarate + H+ + NADH + Ammonium | cytosol | 1.4.1.2, 1.4.1.3, 1.4.1.4 | 457391.3.peg.3162 or 457391.3.peg.3168 | -
GLUDy: glutamate dehydrogenase (NADP) | L-glutamate(1-) + H2O + NADP+ <=> 2-Oxoglutarate + H+ + NADPH + Ammonium | cytosol | 1.4.1.13, 1.4.1.3, 1.4.1.4 | 457391.3.peg.3162 or 457391.3.peg.3168 | -
GLUOX: L-Glutamate:NADP+ oxidoreductase (transaminating) | 2 L-glutamate(1-) + NADP+ <=> 2-Oxoglutarate + L-glutamine + H+ + NADPH | cytosol | - | 457391.3.peg.1573 and 457391.3.peg.1574 | -
GLUSy: glutamate synthase (NADPH) | 2-Oxoglutarate + L-glutamine + H+ + NADPH => 2 L-glutamate(1-) + NADP+ | cytosol | 1.4.1.13 | 457391.3.peg.1573 and 457391.3.peg.1574 | -
P5CD: 1-pyrroline-5-carboxylate dehydrogenase | 1-Pyrroline-5-carboxylate + 2 H2O + NAD+ => L-glutamate(1-) + H+ + NADH | cytosol | 1.2.1.88, 1.5.1.12 | 457391.3.peg.3751 | -
PUTA3: 1-pyrroline-5-carboxylate dehydrogenase | L-Glutamate 5-semialdehyde + H2O + NAD+ => L-glutamate(1-) + 2 H+ + NADH | cytosol | 1.2.1.88, 1.5.1.12 | 457391.3.peg.3751 | -